iEcE24377_1341 (pascalaldo/bigg_models_data): Methionine Metabolism
Organism: an organism or community that the file does not name
14 reactions and 13 genes.

1. S-adenosylhomocysteine nucleosidase (AHCYSNS), EC 3.2.2.9
   H2O + S-Adenosyl-L-homocysteine → Adenine + S-Ribosyl-L-homocysteine  (cytosol)
   Genes: EcE24377A_0164

2. S-ribosylhomocysteine cleavage enzyme (RHCCE), EC 4.4.1.21
   S-Ribosyl-L-homocysteine → 4,5-dihydroxy-2,3-pentanedione + L-Homocysteine  (cytosol)
   Genes: EcE24377A_2970

3. 4,5-dihydroxy-2,3-pentanedione cyclization (spontaneous) (DHPTDCs2)
   4,5-dihydroxy-2,3-pentanedione → (2R,4S)-2-methyl-2,4-dihydroxydihydrofuran-3-one  (cytosol)
   Genes: none (spontaneous)

4. (2R,4S)-2-methyl-2,3,3,4-tetrahydroxytetrahydrofuran synthesis (spontaneous) (MTHTHFSs)
   (2R,4S)-2-methyl-2,4-dihydroxydihydrofuran-3-one + H2O → (2R,4S)-2-methyl-2,3,3,4-tetrahydroxytetrahydrofuran  (cytosol)
   Genes: none (spontaneous)

5. 4 5 dihydroxy 2 3 pentanedione cyclization spontaneous (DHPTDCs)
   4,5-dihydroxy-2,3-pentanedione → H2O + 4-hydroxy-5-methyl-3-2H-furanone  (cytosol)
   Genes: none (spontaneous)

6. methionine synthase (METS), EC 2.1.1.13
   5-Methyltetrahydrofolate + L-Homocysteine → H+ + 5,6,7,8-Tetrahydrofolate + L-Methionine  (cytosol)
   Genes: EcE24377A_4563 or EcE24377A_4350

7. methionine adenosyltransferase (METAT), EC 2.5.1.6
   ATP + H2O + L-Methionine → Diphosphate + S-Adenosyl-L-methionine + Phosphate  (cytosol)
   Genes: EcE24377A_3284

8. methionine oxidation (spontaneous) (METOX1s)
   Hydrogen peroxide + L-Methionine → L-Methionine Sulfoxide + H2O  (cytosol)
   Genes: none (spontaneous)

9. L-methionine-S-oxide reductase (METSOXR1), EC 1.8.4.13, 1.8.4.14
   Reduced thioredoxin + L-Methionine Sulfoxide → H2O + Oxidized thioredoxin + L-Methionine  (cytosol)
   Genes: (EcE24377A_4789 and EcE24377A_2869) or (EcE24377A_4789 and EcE24377A_4292)

10. methionine oxidation 2 (spontaneous) (METOX2s)
   Hydrogen peroxide + L-Methionine → L-methionine-R-sulfoxide + H2O  (cytosol)
   Genes: none (spontaneous)

11. L-methionine-R-sulfoxide reductase (METSOXR2), EC 1.8.4.14
   Reduced thioredoxin + L-methionine-R-sulfoxide → H2O + Oxidized thioredoxin + L-Methionine  (cytosol)
   Genes: (EcE24377A_2002 and EcE24377A_2869) or (EcE24377A_2002 and EcE24377A_4292)

12. homoserine O-succinyltransferase (HSST), EC 2.3.1.46
   L-Homoserine + Succinyl-CoA → Coenzyme A + O-Succinyl-L-homoserine  (cytosol)
   Genes: EcE24377A_4555

13. O-succinylhomoserine lyase (L-cysteine) (SHSL1), EC 2.5.1.48
   L-Cysteine + O-Succinyl-L-homoserine → Succinate + H+ + L-Cystathionine  (cytosol)
   Genes: EcE24377A_4479

14. cystathionine b-lyase (CYSTL), EC 4.4.1.8
   H2O + L-Cystathionine → Pyruvate + L-Homocysteine + Ammonium  (cytosol)
   Genes: EcE24377A_1830 or EcE24377A_3476